# De Novo Triacylglycerol Biosynthesis TG(21:0/a-13:0/a-21:0) (SMP0109610, PW110653)

Organism: Bos taurus
Category: Metabolic

## Summary
A triglyceride (TG, triacylglycerol, TAG, or triacylglyceride) is an ester derived from glycerol and three fatty acids. Triglycerides are the main constituents of body fat in humans and other animals, as well as vegetable fat. They are also present in the blood to enable the bidirectional transference of adipose fat and blood glucose from the liver, and are a major component of human skin oils (Wikipedia). De novo biosynthesis of triglycerides is also known as the phosphatidic acid pathway, and it is mainly associated with the liver and adipose tissue. All membrane-localized enzymes are coloured dark green in the image. First, dihydroxyacetone phosphate (or glycerone phosphate) from glycolysis is used by the cytosolic enzyme glycerol-3-phosphate dehydrogenase [NAD(+)] to synthesize sn-glycerol 3-phosphate. Second, the mitochondrial outer membrane enzyme glycerol-3-phosphate acyltransferase esterifies an acyl-group to the sn-1 position of sn-glycerol 3-phosphate to form 1-acyl-sn-glycerol 3-phosphate (lysophosphatidic acid or LPA). The next three steps are localized to the endoplasmic reticulum membrane. The enzyme 1-acyl-sn-glycerol-3-phosphate acyltransferase converts LPA into phosphatidic acid (1,2-diacyl-sn-glycerol 3-phosphate) by esterifying an acyl-group to the sn-2 position of the glycerol backbone. Next, magnesium-dependent phosphatidate phosphatase catalyzes the conversion of phosphatidic acid into diacylglycerol. Last, the enzyme diacylglycerol O-acyltransferase synthesizes triacylglycerol from diacylglycerol and a fatty acyl-CoA.

## Reactions and transport
1. NADH + Dihydroxyacetone phosphate + Hydrogen Ion => NAD + Glycerol 3-phosphate; enzyme: Glycerol-3-phosphate dehydrogenase [NAD(+)], cytoplasmic (GPD1)
2. Heneicosanoyl-CoA + Glycerol 3-phosphate => Coenzyme A + LPA(21:0/0:0); enzyme: Dihydroxyacetone phosphate acyltransferase (GNPAT)
3. Transport: LPA(21:0/0:0) [Mitochondrial Outer Membrane] => LPA(21:0/0:0) [Endoplasmic Reticulum Membrane]
4. Anteisotridecanoyl-CoA + LPA(21:0/0:0) => Coenzyme A + PA(21:0/a-13:0); enzyme: 1-acyl-sn-glycerol-3-phosphate acyltransferase alpha (AGPAT1)
5. Water + PA(21:0/a-13:0) => DG(21:0/a-13:0/0:0) + Phosphate; enzyme: Lipin 1 (LPIN1)
6. DG(21:0/a-13:0/0:0) + Anteisoheneicosanoyl-CoA => Coenzyme A + TG(21:0/a-13:0/a-21:0); enzyme: Diacylglycerol O-acyltransferase 1 (DGAT1)

## Linked pathways
Glycolysis via Dihydroxyacetone phosphate

## Proteins
Glycerol-3-phosphate dehydrogenase [NAD(+)], cytoplasmic (GPD1, Q5EA88); Dihydroxyacetone phosphate acyltransferase (GNPAT, A4IF87); Lipin 1 (LPIN1, E1BPE8); Diacylglycerol O-acyltransferase 1 (DGAT1, Q8MK44); 1-acyl-sn-glycerol-3-phosphate acyltransferase alpha (AGPAT1, Q95JH2)

## Metabolites
Anteisoheneicosanoyl-CoA; Anteisotridecanoyl-CoA; Coenzyme A; DG(21:0/a-13:0/0:0); Dihydroxyacetone phosphate; Glycerol 3-phosphate; Heneicosanoyl-CoA; Hydrogen Ion; LPA(21:0/0:0); NAD; NADH; PA(21:0/a-13:0); Phosphate; TG(21:0/a-13:0/a-21:0); Water